A KEGG organism pathway
Organism: Dolichospermum sp. DL01 (Prokaryotes > Bacteria > Cyanobacteriota > Dolichospermum)
Projected from a reference pathway through KEGG orthologs, so not all of it need apply to this organism.
Only part of this genome's gene assignments is listed here.

Genes:
* apcB (HEQ26_16495): allophycocyanin beta subunit [K02093]
* apcB (HEQ26_06775): phycobilisome core component [K02097]
* cpcA (HEQ26_17025): phycocyanin alpha chain [K02284]
* HEQ26_17035: phycobilisome linker polypeptide [K02287]

The pathway described above: Photosynthesis - antenna proteins - Dolichospermum sp. DL01
KEGG pathway doc00196
Class: Metabolism > Energy metabolism
